One subsystem of filtered-Reactions.tbl (DriesClose/Validation-PaRMMoSaHN), a genome-scale metabolic model of an organism or community that the file does not name: 4 reactions and 3 genes.

1. BAI3OXO-OXRED-RXN, EC 1.3.1.115
   NAD + 3-dehydrocholoyl-CoA → H+ + NADH + 3-dehydro-delta4-choloyl-CoA  (cytosol)
   Genes: HFBJIN_09970 or HFBJIN_14090

2. 3-oxocholoyl-CoA 4-desaturase, EC 1.3.1.115
   NAD + 3-dehydrochenodeoxycholoyl-CoA ⇌ H+ + NADH + 7alpha-hydroxy-3-oxochol-4-en-24-oyl-CoA  (cytosol)
   Genes: HFBJIN_09970 or HFBJIN_14090

3. rxn43871_c0, EC 1.3.1.114
   H+ + NADH + 12-alpha-hydroxy-3 oxochol-4-enoate → NAD + (5beta,12alpha)-12-hydroxy-3-oxocholan-24-oate  (cytosol)
   Genes: HFBJIN_26270

4. 3-dehydro-bile acid Δ4,6-reductase, EC 1.3.1.114
   H+ + NADH + 3-oxochol-4-en-24-oate-c0 → NAD + 3-Oxo-5beta-cholanate  (cytosol)
   Genes: HFBJIN_26270

Subsystem: bile acid 7alpha-dehydroxylation